Pathway: Tyrosine metabolism - Pseudomonas sp. ML2-2023-3
KEGG pathway psml00350
Organism: Pseudomonas sp. ML2-2023-3 (Prokaryotes > Bacteria > other Gammaproteobacteria > Pseudomonas)
Projected from a reference pathway through KEGG orthologs, so not all of it need apply to this organism.
Only part of this genome's gene assignments is listed here.
Class: Metabolism > Amino acid metabolism

Tyrosine degradation, tyrosine => homogentisate (module M00044, partly present)
1) L-Tyrosine <=> 3-(4-Hydroxyphenyl)pyruvate. L-Tyrosine + 2-Oxoglutarate <=> 3-(4-Hydroxyphenyl)pyruvate + L-Glutamate (R00734, EC 2.6.1.57, 2.6.1.9). Catalysed by histidinol-phosphate aminotransferase: hisC (V6P94_11555), hisC (V6P94_23065); aromatic-amino-acid transaminase: V6P94_17805.
2) 3-(4-Hydroxyphenyl)pyruvate => Homogentisate. Reaction R02521.
3) Homogentisate => 4-Maleylacetoacetate. Homogentisate + Oxygen <=> 4-Maleylacetoacetate (R02519, EC 1.13.11.5). Catalysed by homogentisate 1,2-dioxygenase: hmgA (V6P94_22925).
4) 4-Maleylacetoacetate <=> 4-Fumarylacetoacetate (R03181, EC 5.2.1.2). Catalysed by maleylacetoacetate isomerase: maiA (V6P94_22915).
5) 4-Fumarylacetoacetate => Acetoacetate + Fumarate. Acetoacetate + Fumarate <=> 4-Fumarylacetoacetate + H2O (R01364, EC 3.7.1.2). Catalysed by fumarylacetoacetase: fahA (V6P94_22920).

Further reactions
Tyramine => 4-Hydroxyphenylacetaldehyde. Tyramine + H2O + Oxygen <=> 4-Hydroxyphenylacetaldehyde + Ammonia + Hydrogen peroxide (R02382, EC 1.4.3.21). Catalysed by primary-amine oxidase: tynA (V6P94_16520).
Succinate semialdehyde => Succinate. Succinate semialdehyde + NAD+ + H2O <=> Succinate + NADH + H+ (R00713, EC 1.2.1.16). Catalysed by succinate-semialdehyde dehydrogenase / glutarate-semialdehyde dehydrogenase: gabD (V6P94_02525).
Succinate semialdehyde => Succinate. Succinate semialdehyde + NADP+ + H2O <=> Succinate + NADPH + H+ (R00714, EC 1.2.1.16, 1.2.1.79). Catalysed by succinate-semialdehyde dehydrogenase / glutarate-semialdehyde dehydrogenase: gabD.
Dopamine => 3,4-Dihydroxyphenylacetaldehyde. Dopamine + H2O + Oxygen <=> 3,4-Dihydroxyphenylacetaldehyde + Ammonia + Hydrogen peroxide (R04300, EC 1.4.3.21). Catalysed by primary-amine oxidase: tynA.
